Cornified envelope formation - Streptomyces sp. SirexAA-E
KEGG pathway ssx04382
Organism: Streptomyces sp. SirexAA-E (Prokaryotes > Bacteria > Actinomycetota > Streptomyces)
Genes are placed on KEGG's reference pathway by orthology. The organism may not use every step.
Only part of this genome's gene assignments is listed here.
Class: Organismal Systems > Development and regeneration

Genes
  SACTE_4730: Ricin B lectin [K01201; EC 3.2.1.45]
  SACTE_0104: phenylalanine/histidine ammonia-lyase [K01745; EC 4.3.1.3]
  SACTE_4191: histidine ammonia-lyase [K01745; EC 4.3.1.3]
